# Metabolic pathways - Qipengyuania citrea (part 4 of 7)
KEGG pathway qci01100
Organism: Qipengyuania citrea (Prokaryotes > Bacteria > Alphaproteobacteria > Qipengyuania)
Derived from the reference map by orthology, which does not show that the pathway is active here.

## Heme biosynthesis, plants and bacteria, glutamate => heme (module M00121, partly present)
Step 10: Protoporphyrin <=> Heme. Protoporphyrin + Fe2+ <=> Heme + 2 H+ (R00310, EC 4.98.1.1). Catalysed by protoporphyrin/coproporphyrin ferrochelatase: hemH (NCF85_00955).

## Riboflavin biosynthesis, plants and bacteria, GTP => riboflavin/FMN/FAD (module M00125, partly present)
Step 1: GTP <=> 2,5-Diamino-6-(5-phospho-D-ribosylamino)pyrimidin-4(3H)-one. GTP + 4 H2O <=> Formate + 2,5-Diamino-6-(5-phospho-D-ribosylamino)pyrimidin-4(3H)-one + 2 Orthophosphate (R00425, EC 3.5.4.25). Catalysed by GTP cyclohydrolase II: ribA (NCF85_15405); 3,4-dihydroxy 2-butanone 4-phosphate synthase / GTP cyclohydrolase II: ribB (NCF85_05445).
Step 2: 2,5-Diamino-6-(5-phospho-D-ribosylamino)pyrimidin-4(3H)-one <=> 5-Amino-6-(5'-phosphoribosylamino)uracil. 2,5-Diamino-6-(5-phospho-D-ribosylamino)pyrimidin-4(3H)-one + H2O <=> 5-Amino-6-(5'-phosphoribosylamino)uracil + Ammonia (R03459, EC 3.5.4.26). Catalysed by diaminohydroxyphosphoribosylaminopyrimidine deaminase / 5-amino-6-(5-phosphoribosylamino)uracil reductase: ribD (NCF85_10840).
Step 3: 5-Amino-6-(5'-phosphoribosylamino)uracil <=> 5-Amino-6-(5'-phospho-D-ribitylamino)uracil. 5-Amino-6-(5'-phospho-D-ribitylamino)uracil + NADP+ <=> 5-Amino-6-(5'-phosphoribosylamino)uracil + NADPH + H+ (R03458, EC 1.1.1.193). Catalysed by diaminohydroxyphosphoribosylaminopyrimidine deaminase / 5-amino-6-(5-phosphoribosylamino)uracil reductase: ribD.
Step 4: 5-Amino-6-(5'-phospho-D-ribitylamino)uracil <=> 5-Amino-6-(1-D-ribitylamino)uracil. Reaction R07280. No gene is listed for this step.
Step 5: New starting compound: D-Ribulose 5-phosphate <=> L-3,4-Dihydroxybutan-2-one 4-phosphate. D-Ribulose 5-phosphate <=> L-3,4-Dihydroxybutan-2-one 4-phosphate + Formate (R07281, EC 4.1.99.12). Catalysed by 3,4-dihydroxy 2-butanone 4-phosphate synthase / GTP cyclohydrolase II: ribB.
Step 6: 5-Amino-6-(1-D-ribitylamino)uracil + L-3,4-Dihydroxybutan-2-one 4-phosphate <=> 6,7-Dimethyl-8-(D-ribityl)lumazine. 5-Amino-6-(1-D-ribitylamino)uracil + L-3,4-Dihydroxybutan-2-one 4-phosphate <=> 6,7-Dimethyl-8-(D-ribityl)lumazine + 2 H2O + Orthophosphate (R04457, EC 2.5.1.78). Catalysed by 6,7-dimethyl-8-ribityllumazine synthase: ribH (NCF85_05440).
Step 7: 6,7-Dimethyl-8-(D-ribityl)lumazine <=> Riboflavin. 2 6,7-Dimethyl-8-(D-ribityl)lumazine <=> Riboflavin + 5-Amino-6-(1-D-ribitylamino)uracil (R00066, EC 2.5.1.9). Catalysed by riboflavin synthase: NCF85_10845.
Step 8: Riboflavin <=> FMN. ATP + Riboflavin <=> ADP + FMN (R00549, EC 2.7.1.26). Catalysed by riboflavin kinase / FMN adenylyltransferase: NCF85_14335.
Step 9: FMN <=> FAD. ATP + FMN <=> Diphosphate + FAD (R00161, EC 2.7.7.2). Catalysed by riboflavin kinase / FMN adenylyltransferase: NCF85_14335.

## C5 isoprenoid biosynthesis, non-mevalonate pathway (module M00096, partly present)
Step 1: D-Glyceraldehyde 3-phosphate + Pyruvate <=> 1-Deoxy-D-xylulose 5-phosphate. Pyruvate + D-Glyceraldehyde 3-phosphate <=> 1-Deoxy-D-xylulose 5-phosphate + CO2 (R05636, EC 2.2.1.7). Catalysed by 1-deoxy-D-xylulose-5-phosphate synthase: dxs (NCF85_16245).
Step 2: 1-Deoxy-D-xylulose 5-phosphate <=> 2-C-Methyl-D-erythritol 4-phosphate. 2-C-Methyl-D-erythritol 4-phosphate + NADP+ <=> 1-Deoxy-D-xylulose 5-phosphate + NADPH + H+ (R05688, EC 1.1.1.267). Catalysed by 1-deoxy-D-xylulose-5-phosphate reductoisomerase: dxr (NCF85_08750).
Step 3: 2-C-Methyl-D-erythritol 4-phosphate <=> 4-(Cytidine 5'-diphospho)-2-C-methyl-D-erythritol. 2-C-Methyl-D-erythritol 4-phosphate + CTP <=> 4-(Cytidine 5'-diphospho)-2-C-methyl-D-erythritol + Diphosphate (R05633, EC 2.7.7.60). Catalysed by 2-C-methyl-D-erythritol 4-phosphate cytidylyltransferase / 2-C-methyl-D-erythritol 2,4-cyclodiphosphate synthase: NCF85_06370.
Step 4: 4-(Cytidine 5'-diphospho)-2-C-methyl-D-erythritol <=> 2-Phospho-4-(cytidine 5'-diphospho)-2-C-methyl-D-erythritol. 4-(Cytidine 5'-diphospho)-2-C-methyl-D-erythritol + ATP <=> 2-Phospho-4-(cytidine 5'-diphospho)-2-C-methyl-D-erythritol + ADP (R05634, EC 2.7.1.148). Catalysed by 4-diphosphocytidyl-2-C-methyl-D-erythritol kinase: NCF85_06905.
Step 5: 2-Phospho-4-(cytidine 5'-diphospho)-2-C-methyl-D-erythritol <=> 2-C-Methyl-D-erythritol 2,4-cyclodiphosphate. 2-Phospho-4-(cytidine 5'-diphospho)-2-C-methyl-D-erythritol <=> 2-C-Methyl-D-erythritol 2,4-cyclodiphosphate + CMP (R05637, EC 4.6.1.12). Catalysed by 2-C-methyl-D-erythritol 4-phosphate cytidylyltransferase / 2-C-methyl-D-erythritol 2,4-cyclodiphosphate synthase: NCF85_06370.
Step 6: 2-C-Methyl-D-erythritol 2,4-cyclodiphosphate <=> 1-Hydroxy-2-methyl-2-butenyl 4-diphosphate. 2-C-Methyl-D-erythritol 2,4-cyclodiphosphate + 2 Reduced ferredoxin <=> 1-Hydroxy-2-methyl-2-butenyl 4-diphosphate + H2O + 2 Oxidized ferredoxin (R08689, EC 1.17.7.1). Catalysed by (E)-4-hydroxy-3-methylbut-2-enyl-diphosphate synthase: ispG (NCF85_11395). Alternatively: 1-Hydroxy-2-methyl-2-butenyl 4-diphosphate + H2O + Oxidized flavodoxin <=> 2-C-Methyl-D-erythritol 2,4-cyclodiphosphate + Reduced flavodoxin (R10859, EC 1.17.7.3). Catalysed by (E)-4-hydroxy-3-methylbut-2-enyl-diphosphate synthase: ispG.
Step 7: 1-Hydroxy-2-methyl-2-butenyl 4-diphosphate <=> Isopentenyl diphosphate. 1-Hydroxy-2-methyl-2-butenyl 4-diphosphate + 2 Reduced ferredoxin + 2 H+ <=> Isopentenyl diphosphate + 2 Oxidized ferredoxin + H2O (R05884, EC 1.17.7.4). Catalysed by 4-hydroxy-3-methylbut-2-en-1-yl diphosphate reductase: ispH (NCF85_02190).
Step 8: Isopentenyl diphosphate <=> Dimethylallyl diphosphate. Reaction R01123. No gene is listed for this step.

## Pimeloyl-ACP biosynthesis, BioC-BioH pathway, malonyl-ACP => pimeloyl-ACP (module M00572, partly present)
Step 1: Malonyl-[acyl-carrier protein] <=> Malonyl-[acp] methyl ester. Reaction R09543. No gene is listed for this step.
Step 2: Malonyl-[acp] methyl ester <=> 3-Ketoglutaryl-[acp] methyl ester. Malonyl-[acp] methyl ester + Malonyl-[acyl-carrier protein] <=> 3-Ketoglutaryl-[acp] methyl ester + CO2 + Acyl-carrier protein (R10115, EC 2.3.1.179). Catalysed by 3-oxoacyl-[acyl-carrier-protein] synthase II: fabF.
Step 3: 3-Ketoglutaryl-[acp] methyl ester <=> 3-Hydroxyglutaryl-[acp] methyl ester. 3-Ketoglutaryl-[acp] methyl ester + NADPH + H+ <=> 3-Hydroxyglutaryl-[acp] methyl ester + NADP+ (R10116, EC 1.1.1.100). Catalysed by 3-oxoacyl-[acyl-carrier protein] reductase: NCF85_07115, fabG, NCF85_10505.
Step 4: 3-Hydroxyglutaryl-[acp] methyl ester <=> Enoylglutaryl-[acp] methyl ester. 3-Hydroxyglutaryl-[acp] methyl ester <=> Enoylglutaryl-[acp] methyl ester + H2O (R10117, EC 4.2.1.59). Catalysed by 3-hydroxyacyl-[acyl-carrier-protein] dehydratase: fabZ.
Step 5: Enoylglutaryl-[acp] methyl ester <=> Glutaryl-[acp] methyl ester. Enoylglutaryl-[acp] methyl ester + NADPH + H+ <=> Glutaryl-[acp] methyl ester + NADP+ (R10118, EC 1.3.1.10). Catalysed by enoyl-[acyl-carrier protein] reductase I: fabI.
Step 6: Glutaryl-[acp] methyl ester <=> 3-Ketopimeloyl-[acp] methyl ester. Glutaryl-[acp] methyl ester + Malonyl-[acyl-carrier protein] <=> 3-Ketopimeloyl-[acp] methyl ester + CO2 + Acyl-carrier protein (R10119, EC 2.3.1.179). Catalysed by 3-oxoacyl-[acyl-carrier-protein] synthase II: fabF.
Step 7: 3-Ketopimeloyl-[acp] methyl ester <=> 3-Hydroxypimeloyl-[acp] methyl ester. 3-Ketopimeloyl-[acp] methyl ester + NADPH + H+ <=> 3-Hydroxypimeloyl-[acp] methyl ester + NADP+ (R10120, EC 1.1.1.100). Catalysed by 3-oxoacyl-[acyl-carrier protein] reductase: NCF85_07115, fabG, NCF85_10505.
Step 8: 3-Hydroxypimeloyl-[acp] methyl ester <=> Enoylpimeloyl-[acp] methyl ester. 3-Hydroxypimeloyl-[acp] methyl ester <=> Enoylpimeloyl-[acp] methyl ester + H2O (R10121, EC 4.2.1.59). Catalysed by 3-hydroxyacyl-[acyl-carrier-protein] dehydratase: fabZ.
Step 9: Enoylpimeloyl-[acp] methyl ester <=> Pimeloyl-[acyl-carrier protein] methyl ester. Enoylpimeloyl-[acp] methyl ester + NADPH + H+ <=> Pimeloyl-[acyl-carrier protein] methyl ester + NADP+ (R10122, EC 1.3.1.10). Catalysed by enoyl-[acyl-carrier protein] reductase I: fabI.
Step 10: Pimeloyl-[acyl-carrier protein] methyl ester <=> Pimeloyl-[acyl-carrier protein]. Reaction R09725. No gene is listed for this step.

## Leucine degradation, leucine => acetoacetate + acetyl-CoA (module M00036, partly present)
Step 1: L-Leucine <=> 4-Methyl-2-oxopentanoate. L-Leucine + 2-Oxoglutarate <=> 4-Methyl-2-oxopentanoate + L-Glutamate (R01090, EC 2.6.1.42). Catalysed by branched-chain amino acid aminotransferase: NCF85_04520, NCF85_06155.
Step 2: 4-Methyl-2-oxopentanoate + Enzyme N6-(lipoyl)lysine => [Dihydrolipoyllysine-residue (2-methylpropanoyl)transferase] S-(3-methylbutanoyl)dihydrolipoyllysine. 4-Methyl-2-oxopentanoate + Thiamin diphosphate <=> 3-Methyl-1-hydroxybutyl-ThPP + CO2 (R07601, EC 1.2.4.4). Catalysed by 2-oxoisovalerate dehydrogenase E1 component subunit alpha: NCF85_04885; 2-oxoisovalerate dehydrogenase E1 component subunit beta: NCF85_04890. Then: 3-Methyl-1-hydroxybutyl-ThPP + Enzyme N6-(lipoyl)lysine <=> [Dihydrolipoyllysine-residue (2-methylpropanoyl)transferase] S-(3-methylbutanoyl)dihydrolipoyllysine + Thiamin diphosphate (R07602, EC 1.2.4.4). Catalysed by 2-oxoisovalerate dehydrogenase E1 component subunit alpha: NCF85_04885; 2-oxoisovalerate dehydrogenase E1 component subunit beta: NCF85_04890.
Step 3: [Dihydrolipoyllysine-residue (2-methylpropanoyl)transferase] S-(3-methylbutanoyl)dihydrolipoyllysine <=> 3-Methylbutanoyl-CoA + Enzyme N6-(dihydrolipoyl)lysine. 3-Methylbutanoyl-CoA + Enzyme N6-(dihydrolipoyl)lysine <=> CoA + [Dihydrolipoyllysine-residue (2-methylpropanoyl)transferase] S-(3-methylbutanoyl)dihydrolipoyllysine (R04097, EC 2.3.1.168). Catalysed by 2-oxoisovalerate dehydrogenase E2 component (dihydrolipoyl transacylase): NCF85_04895.
Step 4: Enzyme N6-(dihydrolipoyl)lysine <=> Enzyme N6-(lipoyl)lysine. Reaction R07618 (lpdA), as in step 6 of module M00009.
Step 5: From the product of step 3: 3-Methylbutanoyl-CoA <=> 3-Methylcrotonyl-CoA. 3-Methylbutanoyl-CoA + FAD <=> 3-Methylcrotonyl-CoA + FADH2 (R04095, EC 1.3.8.4, 1.3.8.7). Catalysed by acyl-CoA dehydrogenase: NCF85_00680, NCF85_00695, NCF85_09845, NCF85_10270, NCF85_10510, NCF85_11180, NCF85_12085, NCF85_12640; isovaleryl-CoA dehydrogenase: NCF85_15560.
Step 6: 3-Methylcrotonyl-CoA <=> 3-Methylglutaconyl-CoA. ATP + 3-Methylcrotonyl-CoA + HCO3- <=> ADP + Orthophosphate + 3-Methylglutaconyl-CoA (R04138, EC 6.4.1.4). Catalysed by 3-methylcrotonyl-CoA carboxylase alpha subunit: NCF85_01220; 3-methylcrotonyl-CoA carboxylase beta subunit: NCF85_15575.
Step 7: 3-Methylglutaconyl-CoA <=> (S)-3-Hydroxy-3-methylglutaryl-CoA. Reaction R02085. No gene is listed for this step.
Step 8: (S)-3-Hydroxy-3-methylglutaryl-CoA <=> Acetoacetate. Reaction R01360. No gene is listed for this step.

## PreQ1 biosynthesis, GTP => 7-Aminomethyl-7-deazaguanine (module M00988, partly present)
Step 1: GTP <=> Formamidopyrimidine nucleoside triphosphate. Reaction R00428 (folE), as in step 1 of module M00126.
Step 2: Formamidopyrimidine nucleoside triphosphate <=> 2,5-Diaminopyrimidine nucleoside triphosphate. Reaction R05046 (folE), as in step 2 of module M00126.
Step 3: 2,5-Diaminopyrimidine nucleoside triphosphate <=> 2,5-Diamino-6-(5'-triphosphoryl-3',4'-trihydroxy-2'-oxopentyl)-amino-4-oxopyrimidine. Reaction R05048 (folE), as in step 3 of module M00126.
Step 4: 2,5-Diamino-6-(5'-triphosphoryl-3',4'-trihydroxy-2'-oxopentyl)-amino-4-oxopyrimidine <=> 7,8-Dihydroneopterin 3'-triphosphate. Reaction R04639 (folE), as in step 4 of module M00126.
Step 5: 7,8-Dihydroneopterin 3'-triphosphate <=> 6-Carboxy-5,6,7,8-tetrahydropterin. Reaction R09959. No gene is listed for this step.
Step 6: 6-Carboxy-5,6,7,8-tetrahydropterin <=> 7-Carboxy-7-carbaguanine. 6-Carboxy-5,6,7,8-tetrahydropterin <=> 7-Carboxy-7-carbaguanine + Ammonia (R10002, EC 4.3.99.3). Catalysed by 7-carboxy-7-deazaguanine synthase: NCF85_01955.
Step 7: 7-Carboxy-7-carbaguanine <=> 7-Cyano-7-carbaguanine. 2 ATP + Ammonia + 7-Carboxy-7-carbaguanine <=> 2 AMP + 2 Diphosphate + 7-Cyano-7-carbaguanine (R09978, EC 6.3.4.20). Catalysed by 7-cyano-7-deazaguanine synthase: queC (NCF85_14000).
Step 8: 7-Cyano-7-carbaguanine <=> 7-Aminomethyl-7-carbaguanine. 7-Aminomethyl-7-carbaguanine + 2 NADP+ <=> 7-Cyano-7-carbaguanine + 2 NADPH + 2 H+ (R07605, EC 1.7.1.13). Catalysed by 7-cyano-7-deazaguanine reductase: queF (NCF85_09950).

## De novo pyrimidine biosynthesis, glutamine (+ PRPP) => UMP (module M00051, partly present)
Step 1: L-Glutamine <=> Carbamoyl phosphate. 2 ATP + L-Glutamine + HCO3- + H2O <=> 2 ADP + Orthophosphate + L-Glutamate + Carbamoyl phosphate (R00575, EC 6.3.5.5). Catalysed by carbamoyl-phosphate synthase large subunit: carB (NCF85_05385), NCF85_07675; carbamoyl-phosphate synthase small subunit: carA (NCF85_05380).
Step 2: Carbamoyl phosphate <=> N-Carbamoyl-L-aspartate. Carbamoyl phosphate + L-Aspartate <=> Orthophosphate + N-Carbamoyl-L-aspartate (R01397, EC 2.1.3.2). Catalysed by aspartate carbamoyltransferase catalytic subunit: NCF85_01705.
Step 3: N-Carbamoyl-L-aspartate <=> (S)-Dihydroorotate. (S)-Dihydroorotate + H2O <=> N-Carbamoyl-L-aspartate (R01993, EC 3.5.2.3). Catalysed by dihydroorotase: NCF85_01710, pyrC (NCF85_09290).
Step 4: (S)-Dihydroorotate <=> Orotate. (S)-Dihydroorotate + Quinone <=> Orotate + Hydroquinone (R01868, EC 1.3.5.2). Catalysed by dihydroorotate dehydrogenase: NCF85_14920.
Step 5: Orotate + 5-Phospho-alpha-D-ribose 1-diphosphate <=> Orotidine 5'-phosphate. Orotidine 5'-phosphate + Diphosphate <=> Orotate + 5-Phospho-alpha-D-ribose 1-diphosphate (R01870, EC 2.4.2.10). Catalysed by orotate phosphoribosyltransferase: pyrE (NCF85_09400).
Step 6: Orotidine 5'-phosphate <=> UMP. Orotidine 5'-phosphate <=> UMP + CO2 (R00965, EC 4.1.1.23). Catalysed by orotidine-5'-phosphate decarboxylase: pyrF (NCF85_07555).

## Ubiquinone biosynthesis, prokaryotes, chorismate (+ polyprenyl-PP) => ubiquinol (module M00117, partly present)
Step 1: Chorismate <=> 4-Hydroxybenzoate. Reaction R01302. No gene is listed for this step.
Step 2: 4-Hydroxybenzoate + all-trans-Polyprenyl diphosphate <=> 4-Hydroxy-3-polyprenylbenzoate. all-trans-Polyprenyl diphosphate + 4-Hydroxybenzoate <=> 4-Hydroxy-3-polyprenylbenzoate + Diphosphate (R05000, EC 2.5.1.39). Catalysed by 4-hydroxybenzoate polyprenyltransferase: ubiA (NCF85_09220).
Step 3: 4-Hydroxy-3-polyprenylbenzoate <=> 2-Polyprenylphenol. Reaction R04985. No gene is listed for this step.
Step 4: 2-Polyprenylphenol <=> 2-Polyprenyl-6-hydroxyphenol. Reaction R08768. No gene is listed for this step.
Step 5: 2-Polyprenyl-6-hydroxyphenol <=> 2-Polyprenyl-6-methoxyphenol. 2-Polyprenyl-6-hydroxyphenol + S-Adenosyl-L-methionine <=> 2-Polyprenyl-6-methoxyphenol + S-Adenosyl-L-homocysteine (R08769, EC 2.1.1.222). Catalysed by 2-polyprenyl-6-hydroxyphenyl methylase / 3-demethylubiquinone-9 3-methyltransferase: ubiG (NCF85_12465).
Step 6: 2-Polyprenyl-6-methoxyphenol <=> 2-Methoxy-6-all-trans-polyprenyl-1,4-benzoquinol. 2-Polyprenyl-6-methoxyphenol + Oxygen <=> 2-Methoxy-6-all-trans-polyprenyl-1,4-benzoquinol + H2O (R12658, EC 1.14.13.-). Catalysed by 2-octaprenyl-6-methoxyphenol hydroxylase: NCF85_09755.
Step 7: 2-Methoxy-6-all-trans-polyprenyl-1,4-benzoquinol <=> 5-Methoxy-2-methyl-3-(all-trans-polyprenyl)benzene-1,4-diol. S-Adenosyl-L-methionine + 2-Methoxy-6-all-trans-polyprenyl-1,4-benzoquinol <=> S-Adenosyl-L-homocysteine + 5-Methoxy-2-methyl-3-(all-trans-polyprenyl)benzene-1,4-diol (R09737, EC 2.1.1.201). Catalysed by demethylmenaquinone methyltransferase / 2-methoxy-6-polyprenyl-1,4-benzoquinol methylase: NCF85_11700.
Step 8: 5-Methoxy-2-methyl-3-(all-trans-polyprenyl)benzene-1,4-diol <=> 3-Demethylubiquinol. 5-Methoxy-2-methyl-3-(all-trans-polyprenyl)benzene-1,4-diol + Reduced acceptor + Oxygen <=> 3-Demethylubiquinol + Acceptor + H2O (R12067, EC 1.14.99.60). Catalysed by 3-demethoxyubiquinol 3-hydroxylase: NCF85_14480.
Step 9: 3-Demethylubiquinol <=> Ubiquinol. S-Adenosyl-L-methionine + 3-Demethylubiquinol <=> S-Adenosyl-L-homocysteine + Ubiquinol (R12657, EC 2.1.1.64). Catalysed by 2-polyprenyl-6-hydroxyphenyl methylase / 3-demethylubiquinone-9 3-methyltransferase: ubiG.

## Siroheme biosynthesis, glutamyl-tRNA => siroheme (module M00846, partly present)
Step 1: L-Glutamyl-tRNA(Glu) <=> (S)-4-Amino-5-oxopentanoate. Reaction R04109. No gene is listed for this step.
Step 2: (S)-4-Amino-5-oxopentanoate <=> 5-Aminolevulinate. Reaction R02272. No gene is listed for this step.
Step 3: 5-Aminolevulinate <=> Porphobilinogen. Reaction R00036 (hemB), as in step 4 of module M00121.
Step 4: Porphobilinogen <=> Hydroxymethylbilane. Reaction R00084 (hemC), as in step 5 of module M00121.
Step 5: Hydroxymethylbilane <=> Uroporphyrinogen III. Reaction R03165 (NCF85_06040, NCF85_09765), as in step 6 of module M00121.
Step 6: Uroporphyrinogen III <=> Precorrin 2. 2 S-Adenosyl-L-methionine + Uroporphyrinogen III <=> 2 S-Adenosyl-L-homocysteine + Precorrin 2 (R03194, EC 2.1.1.107). Catalysed by uroporphyrin-III C-methyltransferase / precorrin-2 dehydrogenase / sirohydrochlorin ferrochelatase: NCF85_02535; uroporphyrin-III C-methyltransferase: cobA (NCF85_09925).
Step 7: Precorrin 2 <=> Sirohydrochlorin. Precorrin 2 + NAD+ <=> Sirohydrochlorin + NADH + H+ (R03947, EC 1.3.1.76). Catalysed by uroporphyrin-III C-methyltransferase / precorrin-2 dehydrogenase / sirohydrochlorin ferrochelatase: NCF85_02535.
Step 8: Sirohydrochlorin <=> Siroheme. Siroheme + 2 H+ <=> Fe2+ + Sirohydrochlorin (R02864, EC 4.99.1.4). Catalysed by uroporphyrin-III C-methyltransferase / precorrin-2 dehydrogenase / sirohydrochlorin ferrochelatase: NCF85_02535.

## NAD biosynthesis, tryptophan => quinolinate => NAD (module M00912, partly present)
Step 1: L-Tryptophan <=> L-Formylkynurenine. L-Tryptophan + Oxygen <=> L-Formylkynurenine (R00678, EC 1.13.11.11). Catalysed by tryptophan 2,3-dioxygenase: NCF85_13860.
Step 2: L-Formylkynurenine <=> L-Kynurenine. L-Formylkynurenine + H2O <=> Formate + L-Kynurenine (R01959, EC 3.5.1.9). Catalysed by arylformamidase: kynB (NCF85_13855).
Step 3: L-Kynurenine <=> 3-Hydroxy-L-kynurenine. Reaction R01960. No gene is listed for this step.
Step 4: 3-Hydroxy-L-kynurenine <=> 3-Hydroxyanthranilate. 3-Hydroxy-L-kynurenine + H2O <=> 3-Hydroxyanthranilate + L-Alanine (R02668, EC 3.7.1.3). Catalysed by kynureninase: kynU (NCF85_13850).
Step 5: 3-Hydroxyanthranilate <=> 2-Amino-3-carboxymuconate semialdehyde. Reaction R02665. No gene is listed for this step.
Step 6: 2-Amino-3-carboxymuconate semialdehyde <=> Quinolinate. Quinolinate + H2O <=> 2-Amino-3-carboxymuconate semialdehyde (R04293). Non-enzymatic.
Step 7: Quinolinate <=> Nicotinate D-ribonucleotide. Reaction R03348 (nadC), as in step 3 of module M00115.
Step 8: Nicotinate D-ribonucleotide <=> Deamino-NAD+. Reaction R03005 (NCF85_14510), as in step 4 of module M00115.
Step 9: Deamino-NAD+ <=> NAD+. Reaction R00257 (NCF85_04510), as in step 5 of module M00115.

## Thiamine biosynthesis, prokaryotes, AIR (+ DXP/tyrosine) => TMP/TPP (module M00127, partly present)
Step 1: Sulfur-carrier protein <=> Adenylyl-[sulfur-carrier protein]. Reaction R07459. No gene is listed for this step.
Step 2: Adenylyl-[sulfur-carrier protein] <=> Thiocarboxy-[sulfur-carrier protein]. Reaction R07461. No gene is listed for this step.
Step 3: New starting compound: L-Tyrosine <=> Iminoglycine. Reaction R10246. No gene is listed for this step.
Step 4: 1-Deoxy-D-xylulose 5-phosphate + Iminoglycine + Thiocarboxy-[sulfur-carrier protein] <=> 2-[(2R,5Z)-2-Carboxy-4-methylthiazol-5(2H)-ylidene]ethyl phosphate. 1-Deoxy-D-xylulose 5-phosphate + Iminoglycine + Thiocarboxy-[sulfur-carrier protein] <=> 2-[(2R,5Z)-2-Carboxy-4-methylthiazol-5(2H)-ylidene]ethyl phosphate + Sulfur-carrier protein + 2 H2O (R10247, EC 2.8.1.10). Catalysed by thiazole synthase: NCF85_14900.
Step 5: 2-[(2R,5Z)-2-Carboxy-4-methylthiazol-5(2H)-ylidene]ethyl phosphate <=> 2-(2-Carboxy-4-methylthiazol-5-yl)ethyl phosphate. Reaction R09977. No gene is listed for this step.
Step 6: New starting compound: Aminoimidazole ribotide <=> 4-Amino-2-methyl-5-(phosphooxymethyl)pyrimidine. Aminoimidazole ribotide + S-Adenosyl-L-methionine <=> 4-Amino-2-methyl-5-(phosphooxymethyl)pyrimidine + 5'-Deoxyadenosine + L-Methionine + Formate + CO (R03472, EC 4.1.99.17). Catalysed by phosphomethylpyrimidine synthase: thiC (NCF85_00510).
Step 7: 4-Amino-2-methyl-5-(phosphooxymethyl)pyrimidine <=> 4-Amino-5-hydroxymethyl-2-methylpyrimidine diphosphate. ATP + 4-Amino-2-methyl-5-(phosphooxymethyl)pyrimidine <=> ADP + 4-Amino-5-hydroxymethyl-2-methylpyrimidine diphosphate (R04509, EC 2.7.4.7). Catalysed by hydroxymethylpyrimidine/phosphomethylpyrimidine kinase: thiD (NCF85_11760).
Step 8: 4-Amino-5-hydroxymethyl-2-methylpyrimidine diphosphate + 2-(2-Carboxy-4-methylthiazol-5-yl)ethyl phosphate <=> Thiamin monophosphate. 4-Amino-5-hydroxymethyl-2-methylpyrimidine diphosphate + 2-(2-Carboxy-4-methylthiazol-5-yl)ethyl phosphate <=> Thiamin monophosphate + Diphosphate + CO2 (R10712, EC 2.5.1.3). Catalysed by thiamine-phosphate pyrophosphorylase: thiE (NCF85_04960).
Step 9: Thiamin monophosphate <=> Thiamin diphosphate. ATP + Thiamin monophosphate <=> ADP + Thiamin diphosphate (R00617, EC 2.7.4.16). Catalysed by thiamine-monophosphate kinase: thiL (NCF85_03030).

## Pyridoxal phosphate biosynthesis, erythrose-4P => pyridoxal-P (module M00124, partly present)
Step 1: D-Erythrose 4-phosphate <=> 4-Phospho-D-erythronate. Reaction R01825. No gene is listed for this step.
Step 2: 4-Phospho-D-erythronate <=> 2-Oxo-3-hydroxy-4-phosphobutanoate. Reaction R04210. No gene is listed for this step.
Step 3: 2-Oxo-3-hydroxy-4-phosphobutanoate <=> O-Phospho-4-hydroxy-L-threonine. O-Phospho-4-hydroxy-L-threonine + 2-Oxoglutarate <=> 2-Oxo-3-hydroxy-4-phosphobutanoate + L-Glutamate (R05085, EC 2.6.1.52). Catalysed by phosphoserine aminotransferase: NCF85_02490.
Step 4: O-Phospho-4-hydroxy-L-threonine <=> 2-Amino-3-oxo-4-phosphonooxybutyrate. O-Phospho-4-hydroxy-L-threonine + NAD+ <=> 2-Amino-3-oxo-4-phosphonooxybutyrate + NADH + H+ (R05681, EC 1.1.1.262). Catalysed by 4-hydroxythreonine-4-phosphate dehydrogenase: pdxA (NCF85_03090).
Step 5: 2-Amino-3-oxo-4-phosphonooxybutyrate <=> 3-Amino-2-oxopropyl phosphate. 2-Amino-3-oxo-4-phosphonooxybutyrate <=> 3-Amino-2-oxopropyl phosphate + CO2 (R07406, EC 1.1.1.262). Catalysed by 4-hydroxythreonine-4-phosphate dehydrogenase: pdxA.
Step 6: 3-Amino-2-oxopropyl phosphate <=> Pyridoxine phosphate. 3-Amino-2-oxopropyl phosphate + 1-Deoxy-D-xylulose 5-phosphate <=> Pyridoxine phosphate + Orthophosphate + 2 H2O (R05838, EC 2.6.99.2). Catalysed by pyridoxine 5-phosphate synthase: NCF85_09405.
Step 7: Pyridoxine phosphate <=> Pyridoxal phosphate. Pyridoxine phosphate + Oxygen <=> Hydrogen peroxide + Pyridoxal phosphate (R00278, EC 1.4.3.5). Catalysed by pyridoxamine 5'-phosphate oxidase: pdxH (NCF85_14445).

## Methylcitrate cycle (module M00982, partly present)
Step 1: Oxaloacetate + Propanoyl-CoA <=> 2-Methylcitrate. Reaction R00931. No gene is listed for this step.
Step 2: 2-Methylcitrate <=> 2-Methyl-trans-aconitate. Reaction R11263. No gene is listed for this step.
Step 3: 2-Methyl-trans-aconitate <=> (Z)-But-2-ene-1,2,3-tricarboxylate. Reaction R11264. No gene is listed for this step.
Step 4: (Z)-But-2-ene-1,2,3-tricarboxylate <=> (2S,3R)-3-Hydroxybutane-1,2,3-tricarboxylate. (2S,3R)-3-Hydroxybutane-1,2,3-tricarboxylate <=> (Z)-But-2-ene-1,2,3-tricarboxylate + H2O (R04425, EC 4.2.1.99). Catalysed by aconitate hydratase A / 2-methylisocitrate dehydratase: acnA.
Step 5: (2S,3R)-3-Hydroxybutane-1,2,3-tricarboxylate <=> Succinate. (2S,3R)-3-Hydroxybutane-1,2,3-tricarboxylate <=> Pyruvate + Succinate (R00409, EC 4.1.3.30). Catalysed by isocitrate/methylisocitrate lyase: NCF85_05015.
Step 6: Succinate <=> Fumarate. Reaction R02164 (sdhA, NCF85_06780, sdhC, sdhD), as in step 8 of module M00009.
Step 7: Fumarate <=> (S)-Malate. Reaction R01082 (NCF85_14845, fumC), as in step 9 of module M00009.
Step 8: (S)-Malate <=> Oxaloacetate. Reaction R00342 (mdh), as in step 10 of module M00009.

## Tyrosine degradation, tyrosine => homogentisate (module M00044, partly present)
Step 1: L-Tyrosine <=> 3-(4-Hydroxyphenyl)pyruvate. L-Tyrosine + 2-Oxoglutarate <=> 3-(4-Hydroxyphenyl)pyruvate + L-Glutamate (R00734, EC 2.6.1.57, 2.6.1.9). Catalysed by histidinol-phosphate aminotransferase: NCF85_00310; aromatic-amino-acid transaminase: NCF85_10870.
Step 2: 3-(4-Hydroxyphenyl)pyruvate <=> Homogentisate. 3-(4-Hydroxyphenyl)pyruvate + Oxygen <=> Homogentisate + CO2 (R02521, EC 1.13.11.27). Catalysed by 4-hydroxyphenylpyruvate dioxygenase: hppD (NCF85_06450).
Step 3: Homogentisate <=> 4-Maleylacetoacetate. Reaction R02519. No gene is listed for this step.
Step 4: 4-Maleylacetoacetate <=> 4-Fumarylacetoacetate (R03181, EC 5.2.1.2). Catalysed by maleylacetoacetate isomerase: maiA (NCF85_09815).
Step 5: 4-Fumarylacetoacetate <=> Acetoacetate + Fumarate. Acetoacetate + Fumarate <=> 4-Fumarylacetoacetate + H2O (R01364, EC 3.7.1.2). Catalysed by fumarylacetoacetate (FAA) hydrolase: NCF85_09820.

## Assimilatory sulfate reduction, sulfate => H2S (module M00176, partly present)
Step 1: Sulfate <=> Adenylyl sulfate. ATP + Sulfate <=> Diphosphate + Adenylyl sulfate (R00529, EC 2.7.7.4). Catalysed by bifunctional enzyme CysN/CysC: cysN (NCF85_12100); sulfate adenylyltransferase subunit 2: cysD (NCF85_12095).
Step 2: Adenylyl sulfate <=> 3'-Phosphoadenylyl sulfate. ATP + Adenylyl sulfate <=> ADP + 3'-Phosphoadenylyl sulfate (R00509, EC 2.7.1.25). Catalysed by bifunctional enzyme CysN/CysC: cysN.
Step 3: 3'-Phosphoadenylyl sulfate <=> Sulfite. Thioredoxin + 3'-Phosphoadenylyl sulfate <=> Thioredoxin disulfide + Sulfite + Adenosine 3',5'-bisphosphate (R02021, EC 1.8.4.8). Catalysed by phosphoadenosine phosphosulfate reductase: NCF85_09905.
Step 4: Sulfite <=> Hydrogen sulfide. Hydrogen sulfide + 3 NADP+ + 3 H2O <=> Sulfite + 3 NADPH + 3 H+ (R00858, EC 1.8.1.2). Catalysed by sulfite reductase (NADPH) hemoprotein beta-component: NCF85_09915.

## CMP-KDO biosynthesis, ribulose-5P => CMP-KDO (module M00063, partly present)
Step 1: D-Ribulose 5-phosphate <=> D-Arabinose 5-phosphate. D-Arabinose 5-phosphate <=> D-Ribulose 5-phosphate (R01530, EC 5.3.1.13). Catalysed by arabinose-5-phosphate isomerase: NCF85_11630.
Step 2: D-Arabinose 5-phosphate <=> 3-Deoxy-D-manno-octulosonate 8-phosphate. 3-Deoxy-D-manno-octulosonate 8-phosphate + Orthophosphate <=> Phosphoenolpyruvate + D-Arabinose 5-phosphate + H2O (R03254, EC 2.5.1.55). Catalysed by 2-dehydro-3-deoxyphosphooctonate aldolase (KDO 8-P synthase): kdsA (NCF85_11625).
Step 3: 3-Deoxy-D-manno-octulosonate 8-phosphate <=> 3-Deoxy-D-manno-octulosonate. Reaction R03350. No gene is listed for this step.
Step 4: 3-Deoxy-D-manno-octulosonate <=> CMP-3-deoxy-D-manno-octulosonate. CTP + 3-Deoxy-D-manno-octulosonate <=> Diphosphate + CMP-3-deoxy-D-manno-octulosonate (R03351, EC 2.7.7.38). Catalysed by 3-deoxy-manno-octulosonate cytidylyltransferase (CMP-KDO synthetase): kdsB (NCF85_11635).

## C1-unit interconversion, prokaryotes (module M00140, partly present)
Step 1: Tetrahydrofolate <=> 5,10-Methylenetetrahydrofolate. 5,10-Methylenetetrahydrofolate + Glycine + H2O <=> Tetrahydrofolate + L-Serine (R00945, EC 2.1.2.1). Catalysed by glycine hydroxymethyltransferase: NCF85_05340.
Step 2: 5,10-Methylenetetrahydrofolate <=> 5,10-Methenyltetrahydrofolate. 5,10-Methylenetetrahydrofolate + NADP+ <=> 5,10-Methenyltetrahydrofolate + NADPH (R01220, EC 1.5.1.5). Catalysed by methylenetetrahydrofolate dehydrogenase (NADP+) / methenyltetrahydrofolate cyclohydrolase: folD (NCF85_16070).
Step 3: 5,10-Methenyltetrahydrofolate <=> 10-Formyltetrahydrofolate. 5,10-Methenyltetrahydrofolate + H2O <=> 10-Formyltetrahydrofolate + H+ (R01655, EC 3.5.4.9). Catalysed by methylenetetrahydrofolate dehydrogenase (NADP+) / methenyltetrahydrofolate cyclohydrolase: folD.
Step 4: 10-Formyltetrahydrofolate <=> Tetrahydrofolate. Reaction R00943. No gene is listed for this step.

## Pantothenate biosynthesis, valine/L-aspartate => pantothenate (module M00119, partly present)
Step 1: L-Valine <=> 3-Methyl-2-oxobutanoic acid. Reaction R01214 (NCF85_04520, NCF85_06155), as in step 5 of module M00019.
Step 2: 3-Methyl-2-oxobutanoic acid <=> 2-Dehydropantoate. 5,10-Methylenetetrahydrofolate + 3-Methyl-2-oxobutanoic acid + H2O <=> Tetrahydrofolate + 2-Dehydropantoate (R01226, EC 2.1.2.11). Catalysed by 3-methyl-2-oxobutanoate hydroxymethyltransferase: panB (NCF85_05060).
Step 3: 2-Dehydropantoate <=> (R)-Pantoate. Reaction R02472. No gene is listed for this step.
Step 4: New starting compound: L-Aspartate <=> beta-Alanine. Reaction R00489. No gene is listed for this step.
Step 5: (R)-Pantoate + beta-Alanine <=> Pantothenate. ATP + (R)-Pantoate + beta-Alanine <=> AMP + Diphosphate + Pantothenate (R02473, EC 6.3.2.1). Catalysed by pantoate--beta-alanine ligase: panC (NCF85_14225).

## Isoleucine biosynthesis, pyruvate => 2-oxobutanoate (module M00535, partly present)
Step 1: Pyruvate <=> (R)-2-Methylmalate. Reaction R07399. No gene is listed for this step.
Step 2: (R)-2-Methylmalate <=> 2-Methylmaleate. (R)-2-Methylmalate <=> 2-Methylmaleate + H2O (R03896, EC 4.2.1.35). Catalysed by 3-isopropylmalate/(R)-2-methylmalate dehydratase large subunit: leuC; 3-isopropylmalate/(R)-2-methylmalate dehydratase small subunit: leuD.
Step 3: 2-Methylmaleate <=> D-erythro-3-Methylmalate. 2-Methylmaleate + H2O <=> D-erythro-3-Methylmalate (R03898, EC 4.2.1.35). Catalysed by 3-isopropylmalate/(R)-2-methylmalate dehydratase large subunit: leuC; 3-isopropylmalate/(R)-2-methylmalate dehydratase small subunit: leuD.
Step 4: D-erythro-3-Methylmalate <=> 2-Oxobutanoate. 2-Oxobutanoate + CO2 + NADH + H+ <=> D-erythro-3-Methylmalate + NAD+ (R00994, EC 1.1.1.85). Catalysed by 3-isopropylmalate dehydrogenase: leuB.

## Arginine succinyltransferase pathway, arginine => glutamate (module M00879, partly present)
Step 1: L-Arginine <=> N2-Succinyl-L-arginine. Succinyl-CoA + L-Arginine <=> CoA + N2-Succinyl-L-arginine (R00832, EC 2.3.1.109). Catalysed by arginine N-succinyltransferase: NCF85_09565.
Step 2: N2-Succinyl-L-arginine <=> N2-Succinyl-L-ornithine. N2-Succinyl-L-arginine + 2 H2O <=> N2-Succinyl-L-ornithine + CO2 + 2 Ammonia (R04189, EC 3.5.3.23). Catalysed by succinylarginine dihydrolase: NCF85_09570.
Step 3: N2-Succinyl-L-ornithine <=> N-Succinyl-L-glutamate 5-semialdehyde. Reaction R04217. No gene is listed for this step.
